Oxidative phosphorylation - Campylobacter coli 15-537360
KEGG pathway ccq00190
Organism: Campylobacter coli 15-537360 (Prokaryotes > Bacteria > Campylobacterota > Campylobacter)
Projected from a reference pathway through KEGG orthologs, so not all of it need apply to this organism.
Class: Metabolism > Energy metabolism

## Reactions
- Ubiquinone + NADH + H+ => Ubiquinol + NAD+. Ubiquinone + NADH + H+ + 4 H+ <=> Ubiquinol + NAD+ + 4 H+ (R11945, EC 7.1.1.2). Catalysed by NADH-quinone oxidoreductase subunit A: N149_0188; NADH-quinone oxidoreductase subunit B: N149_0189; NADH-quinone oxidoreductase subunit C: N149_0190.

## Modules complete in this genome
- Cytochrome c oxidase, cbb3-type (M00156)
- NADH:quinone oxidoreductase, prokaryotes (M00144)
- Cytochrome bc1 complex respiratory unit (M00151)
- F-type ATPase, prokaryotes and chloroplasts (M00157)
